Lysine degradation in an organism or community that the file does not name
Subsystem of new_model_v2 (LewisLabUCSD/celegans_reconciliation), a genome-scale metabolic model of an organism or community that the file does not name. It holds 6 reactions and 7 genes.

- H+ + 2-Oxoglutarate + NADPH + L-Lysine <-> H2O + NADP+ + L-Saccharopine in the mitochondrion. N6-(L-1,3-Dicarboxypropyl)-L-lysine:NADP+ oxidoreductase (L-lysine-forming), encoded by R02D3.1.
- NAD+ + H2O + L-Saccharopine <-> NADH + H+ + L-Glutamate + L-2-Aminoadipate 6-semialdehyde in the mitochondrion. N6-(L-1,3-Dicarboxypropyl)-L-lysine:NAD+ oxidoreductase, encoded by R02D3.1.
- NAD+ + H2O + L-2-Aminoadipate 6-semialdehyde -> NADH + 2 H+ + L-2-Aminoadipate in the mitochondrion. L-2-Aminoadipate-6-semialdehyde:NAD+ 6-oxidoreductase, encoded by F01F1.6.
- 2-Oxoglutarate + L-2-Aminoadipate <-> L-Glutamate + 2-Oxoadipate in the mitochondrion. L-2-aminoadipate:2-oxoglutarate aminotransferase, encoded by TBD.
- CoA + NAD+ + 2-Oxoadipate -> CO2 + NADH + Glutaryl-CoA in the mitochondrion. 2-Oxoadipate:lipoamde 2-oxidoreductase(decarboxylating and acceptor-succinylating); Glutaryl-CoA:dihydrolipoamide S-succinyltransferase; Enzyme N6-(dihydrolipoyl)lysine + NAD+ = Enzyme N6-(lipoyl)lysine + NADH + H+, encoded by (oZK829.4 and ZK836.2) and W02F12.5 and LLC1.3.
- H2O + NADP+ + L-2-Aminoadipate 6-semialdehyde -> 2 H+ + NADPH + L-2-Aminoadipate in the mitochondrion. L-2-Aminoadipate-6-semialdehyde:NADP+ 6-oxidoreductase, encoded by F01F1.6.

Genes: R02D3.1, F01F1.6, oZK829.4, ZK836.2, W02F12.5, LLC1.3, TBD